De Novo Triacylglycerol Biosynthesis TG(21:0/8:0/10:0) (SMP0101059, PW102099)

Organism: Mus musculus
Category: Metabolite Pathway / Metabolic
Propagated by homology from SMP0026336

Reactions and transport
1. NADH + Dihydroxyacetone phosphate + Hydrogen Ion => NAD + Glycerol 3-phosphate; catalyst: Glycerol-3-phosphate dehydrogenase [NAD(+)], cytoplasmic (Gpd1)
2. Heneicosanoyl-CoA + Glycerol 3-phosphate => Coenzyme A + LPA(21:0/0:0); catalyst: Glycerol-3-phosphate acyltransferase 1, mitochondrial (Gpam)
3. Transport: LPA(21:0/0:0) [Mitochondrial Outer Membrane] => LPA(21:0/0:0) [Endoplasmic Reticulum Membrane]
4. LPA(21:0/0:0) + Octanoyl-CoA => Coenzyme A + PA(21:0/8:0); catalyst: 1-acyl-sn-glycerol-3-phosphate acyltransferase beta (Agpat2)
5. Water + PA(21:0/8:0) => DG(21:0/8:0/0:0) + Phosphate; catalyst: Phosphatidate phosphatase LPIN1 (Lpin1)
6. DG(21:0/8:0/0:0) + Decanoyl-CoA => Coenzyme A + TG(21:0/8:0/10:0); catalyst: Diacylglycerol O-acyltransferase 1 (Dgat1)

Linked pathways
Glycolysis via Dihydroxyacetone phosphate

Proteins
Diacylglycerol O-acyltransferase 1 (Dgat1, Q9Z2A7); Glycerol-3-phosphate acyltransferase 1, mitochondrial (Gpam, Q61586); Phosphatidate phosphatase LPIN1 (Lpin1, Q91ZP3); 1-acyl-sn-glycerol-3-phosphate acyltransferase beta (Agpat2, Q8K3K7); Glycerol-3-phosphate dehydrogenase [NAD(+)], cytoplasmic (Gpd1, P13707)

Metabolites
Coenzyme A; DG(21:0/8:0/0:0); Decanoyl-CoA; Dihydroxyacetone phosphate; Glycerol 3-phosphate; Heneicosanoyl-CoA; Hydrogen Ion; LPA(21:0/0:0); NAD; NADH; Octanoyl-CoA; PA(21:0/8:0); Phosphate; TG(21:0/8:0/10:0); Water

Description
A triglyceride (TG, triacylglycerol, TAG, or triacylglyceride) is an ester derived from glycerol and three fatty acids. Triglycerides are the main constituents of body fat in humans and other animals, as well as vegetable fat. They are also present in the blood to enable the bidirectional transference of adipose fat and blood glucose from the liver, and are a major component of human skin oils (Wikipedia). De novo biosynthesis of triglycerides is also known as the phosphatidic acid pathway, and it is mainly associated with the liver and adipose tissue. All membrane-localized enzymes are coloured dark green in the image. First, dihydroxyacetone phosphate (or glycerone phosphate) from glycolysis is used by the cytosolic enzyme glycerol-3-phosphate dehydrogenase [NAD(+)] to synthesize sn-glycerol 3-phosphate. Second, the mitochondrial outer membrane enzyme glycerol-3-phosphate acyltransferase esterifies an acyl-group to the sn-1 position of sn-glycerol 3-phosphate to form 1-acyl-sn-glycerol 3-phosphate (lysophosphatidic acid or LPA). The next three steps are localized to the endoplasmic reticulum membrane. The enzyme 1-acyl-sn-glycerol-3-phosphate acyltransferase converts LPA into phosphatidic acid (1,2-diacyl-sn-glycerol 3-phosphate) by esterifying an acyl-group to the sn-2 position of the glycerol backbone. Next, magnesium-dependent phosphatidate phosphatase catalyzes the conversion of phosphatidic acid into diacylglycerol. Last, the enzyme diacylglycerol O-acyltransferase synthesizes triacylglycerol from diacylglycerol and a fatty acyl-CoA.

References
PMID 8944226, PMID 3027100, PMID 3755721, PMID 3015943, PMID 11792863, PMID 11138012, PMID 16141072